AGORA2 Escherichia coli KTE69: Exchange/demand reaction
Organism: Escherichia coli KTE69
578 reactions and 111 genes.

1. Demand for ATP, Cytosolic (DM_atp_c_)
   ATP + H2O → ADP + H+ + phosphate  (cytosol)

2. DNA replication (dreplication)
   → DNA replication  (cytosol)
   Genes: unknown gene and A1UA_RS03665 and A1UA_RS03135 and (A1UA_RS11340 or WP_001281251.1) and unknown gene and A1UA_RS12890 and unknown gene and A1UA_RS07070 and A1UA_RS21065 and (A1UA_RS13985 or WP_001295576.1) and unknown genes and A1UA_RS03130 and (WP_001571943.1 or A1UA_RS06905 or A1UA_RS21895) and A1UA_RS07150 and unknown gene and (WP_000072062.1 or A1UA_RS03120) and A1UA_RS10495 and A1UA_RS23100 and A1UA_RS01725 and A1UA_RS02390 and A1UA_RS18165 and unknown gene

3. Protein biosynthesis (pbiosynthesis)
   → Protein biosynthesis  (cytosol)
   Genes: A1UA_RS05710 and A1UA_RS00755 and A1UA_RS06420 and A1UA_RS23075 and A1UA_RS12840 and A1UA_RS05660 and A1UA_RS11925 and A1UA_RS15780 and A1UA_RS04010 and A1UA_RS05700 and A1UA_RS23895 and A1UA_RS16575 and A1UA_RS05440 and A1UA_RS05735 and A1UA_RS02130 and A1UA_RS09520 and A1UA_RS05755 and A1UA_RS05730 and A1UA_RS05760 and A1UA_RS06125 and A1UA_RS06910 and A1UA_RS04015 and A1UA_RS06315 and A1UA_RS05690 and A1UA_RS05675 and (A1UA_RS05770 or A1UA_RS21740) and A1UA_RS05665 and A1UA_RS16565 and A1UA_RS05695 and A1UA_RS05720 and A1UA_RS05725 and A1UA_RS05715 and A1UA_RS06320 and A1UA_RS10545 and A1UA_RS05685 and A1UA_RS16560 and A1UA_RS05780 and (A1UA_RS08275 or A1UA_RS01355) and A1UA_RS05705 and A1UA_RS05630 and A1UA_RS05750 and A1UA_RS23175 and A1UA_RS05775 and A1UA_RS05745 and unknown gene and A1UA_RS05785 and A1UA_RS16555 and A1UA_RS05680 and A1UA_RS05670 and A1UA_RS00765 and A1UA_RS04415 and A1UA_RS05740 and A1UA_RS09245 and A1UA_RS04410 and unknown gene and A1UA_RS23905 and A1UA_RS03140 and A1UA_RS20780 and A1UA_RS12140 and (A1UA_RS02385 or A1UA_RS21735) and A1UA_RS16570 and A1UA_RS18175 and A1UA_RS15835 and A1UA_RS05625 and unknown gene and A1UA_RS09990 and A1UA_RS02135 and (WP_000004454.1 or A1UA_RS05830) and A1UA_RS25105 and A1UA_RS00465 and A1UA_RS05795 and A1UA_RS06120 and A1UA_RS17200 and unknown gene and A1UA_RS02125 and A1UA_RS09535 and A1UA_RS00750

4. RNA transcription (rtranscription)
   → RNA transcription  (cytosol)
   Genes: unknown gene and A1UA_RS09720 and unknown genes and A1UA_RS02115 and (WP_001031055.1 or A1UA_RS06400) and (A1UA_RS03145 or WP_000239730.1) and A1UA_RS09530 and A1UA_RS10855 and A1UA_RS05790 and A1UA_RS06955 and A1UA_RS02120 and (A1UA_RS06900 or WP_000437371.1)

Boundary reactions, cytosol, leaves the system: 4-Hydroxy-benzyl alcohol; 5-deoxyribose; 5-Methylthio-D-ribose; S-Adenosyl-4-methylthio-2-oxobutanoate; glycolaldehyde; Hydroquinone; Sodium; Biotin; 5-Deoxyadenosine; glycine betaine; KDO(2)-lipid IV(A) with laurate; [ThiS protein].

Boundary reactions, cytosol, both ways: 4,5-dihydroxy-2,3-pentanedione; Produced biomass; 5,6-Dimethylbenzimidazole; Sulfur; Thiocarboxy-[ThiS protein].

Boundary reactions, extracellular space, both ways: 1,5-Diaminopentane; 1-hydroxy S-ibuprofen; 1-hydroxy S-ibuprofen-glucuronide; 1-OH-midazolam-glucuronide; 1-OH-midazolam; 2-Dehydro-3-deoxy-D-gluconate; 2-Demethylmenaquinone 8; 2-hydroxy-atorvastatin-acid / ortho-hydroxy-atorvastatin acid; 2-hydroxy-atorvastatin-acyl-glucuronide; 2-hydroxy-atorvastatin-lactone / ortho-hydroxy-atorvastatin lactone; 2-hydroxy-atorvastatin-lactone-glucuronide; 2-hydroxy-S-ibuprofen; 2-hydroxy S-ibuprofen-glucuronide; 2-Hydroxyphenylacetate; 2-Oxobutanoate; 2-Hydroxycarbamazepine; 2-Hydroxy Carbamazepine Glucuronide; 2-Hydroxymetronidazole; 2-Hydroxymetronidazole Glucuronide; 3-hydroxy S-ibuprofen; 3-hydroxy S-ibuprofen-glucuronide; 3-methoxy-acetaminophen; 3-Hydroxycarbamazepine; 3-Hydroxy Carbamazepine Glucuronide; 3-Hydroxydesloratadine; 3-Hydroxydesloratadine Glucuronide; 3-Hydroxy N-Desethylamiodarone (3-Hydroxy_MDEA) (M8); 3-Hydroxy N-Desethylamiodarone Glucuronide (3-Hydroxy_MDEA_Glc) (M15); 3-Hydroxymorphinan; 3-Hydroxymorphinan O-Glucuronide; 4-Aminobutanoate; 4-Aminobenzoate; 4-Dehydroxytempol; 4-Dehydroxytempol 1-O-Glucuronide; 4-OH-midazolam-glucuronide; 4-Hydroxydiclofenac; 4-Hydroxydiclofenac Glucuronide; 4-Hydroxybenzyl Ketoprofen; 4-Hydroxybenzyl Ketoprofen Glucuronide; 4-Hydroxy Levamisole (M1); 4-Hydroxy Levamisole Glucuronide; 4-Hydroxymethamphetamine; 4-Hydroxymethamphetamine Glucuronide; 4-Hydroxypropanolol; 4-Hydroxypropranolol Glucuronide; 4-Hydroxytriazolam; 4-Hydroxy Triazolam Glucuronide; 4-Hydroxyvoriconazole; 4-Hydroxyvoriconazole Glucuronide; 4-OH-midazolam; 5-Aminosalicylic Acid (Mesalamine); 5-Fluorouracil; 5-Methyltetrahydrofolate; 5-Hydroxy-Sulfapyridine; 5-Hydroxy-Sulfapyridine-O-Glucuronide; 5-hydroxy-fluvastatin; 5-hydroxy-fluvastatin-glucuronide; 6-beta-OH-gliclazide; 6-beta-OH-gliclazide-glucuronide; 6-hydroxy-fluvastatin; 6-hydroxy-fluvastatin-glucuronide; 7-Aminoclonazepam; 7-beta-OH-gliclazide; 7-beta-OH-gliclazide-glucuronide; 7-Dehydrochenodeoxycholate; 3alpha,12alpha-Dihydroxy-7-oxo-5beta-cholanate; 7-hydroxy-Efavirenz; 7-hydroxy-Efavirenz Glucuronide; 8,14-Dihydroxyefavirenz; 8,14-Dihydroxyefavirenz Glucuronide; 8-hydroxy-Efavirenz; 8-hydroxy-Efavirenz Glucuronide; chenodeoxycholate; L-cysteate(1-); N-Hydroxylated Phenacetin; N-Hydroxylated Phenacetin Glucuronide; R-6-Hydroxywarfarin; R-6-Hydroxywarfarin Glucuronate; R-7-Hydroxywarfarin; R-7-Hydroxy Warfarin Glucuronate; R-8-Hydroxywarfarin; R-8-Hydroxywarfarin Glucuronate; S-4-Hydroxywarfarin; S-4-Hydroxywarfarin Glucuronate; S-6-Hydroxywarfarin; S-6-Hydroxywarfarin Glucuronate; Acetate; N-Acetyl-5-Aminosalicylic Acid; Acetyl 4-Aminobenzoylglycine; Acetyl 4-Aminobenzoylglycine Glucuronide; Acetoacetate; Acetaldehyde; N-acetyl-D-glucosamine; N-Acetylisoniazid; acetaminophen/ paracetamol; Acetaminophen Glucuronide; Acetaminophen glucuronide; Adenosine; Adenosylcobalamin; 2-Oxoglutarate; D-alanine; L-alanine; L-alanyl-L-aspartate; L-alanyl-L-glutamine; L-alanyl-L-glutamate; L-alanylglycine; L-alanyl-L-histidine; L-alanyl-L-leucine; L-alanyl-L-threonine; Allantoin; 4-Hydroxyalprazolam; 4-Hydroxyalprazolam Glucuronide; Alpha-Hydroxyalprazolam; Alpha-Hydroxyalprazolam Glucuronide; Desmethylalfentanil (AM14); Desmethylalfentanil Glucuronide (AM14 Glucuronide); AM1c (cyclosporine); AM1c-glucuronide (cyclosporine); N-(4-Hydroxyphenyl)Propanamide (AM5); N-(4-Hydroxyphenyl)Propanamide Glucuronide (AM5 Glucuronide); Desmethylnoralfentanil (AM6); Desmethylnoralfentanil Glucuronide (AM6 Glucuronide); Amiodarone; Carboxylamiodarone (M12); Carboxylamiodarone Glucuronide (M19); Amiodarone Glucuronide (M16); 4-Aminobenzoylglycine; 4-Aminobenzoylglycine Glucuronide; Oxidation Product Of M3 M6; Amantadine M6 Glucuronide; 7-Amino Nitrozepam; L-arabinose; Arbutin; L-arginine; L-asparagine; arsenite; arsenate; L-aspartate; atorvastatin-acid; atorvastatin-acyl-glucuronide / G2; atorvastatin-ether-glucuronide -G1; atorvastatin-lactone; atorvastatin-lactone-ether-glucuronide / G3; (Bis-(P-Hydroxyphenyl)-Pyridyl-2-Methane; Bis-(P-Hydroxy-Phenyl)-Pyridyl-2-Methane Glucuronide; BILR 355; BILR M10; BILR M12; BILR M14; BILR M15.

Boundary reactions, extracellular space, both ways: BILR M16; BILR M7; Bosentan; Bosentan Glucuronide; Biotin; Butyrate; butanesulfonate; benzoate; Benzoic Acid Glucuronide; Benzamide; calcium(2+); S-carboxy ibuprofen; S-carboxy ibuprofen glucuronide; Cob(I)alamin; Cob(II)alamin; Carbamazepine; Carbamazepine Glucuronide; Cadmium; CD6168; CD6168 Glucuronide; cellobiose; L-cysteinylglycine; Chloramphenicol; Chloramphenicol 3-Glucuronide; Choline; Cholate; Citrate; Chloride; Celecoxib; Carboxycelecoxib; Carboxycelecoxib Glucuronide; Celecoxib Glucuronide; Clopidogrel Carboxylic Acid; Clopidogrel Acyl-Beta-D-Glucuronide; Carbon dioxide; Co2+; L-Carnitine; cerivastatin-M1; cerivastatin-M23; cytosine; crotonobetaine; Cu2+; cerivastatin-M1-glucuronide; cerivastatin-M23-glucuronide; Cytidine; Clonazepam; Deaminated Amiodarone (M5); Deaminated Amiodarone Glucuronide (M14); 2-deoxyadenosine; Diclofenac; Diclofenac Acyl Glucuronide; deoxycholic acid; Deoxycytidine; Di-N-Desethylamiodarone (DDEA); Di-N-Desethylamiodarone Glucuronide Conjugate (DDEA_Glc); Desmethylastemizole; Desmethylastemozole Glucuronide; Gemcitabine; 2,2-Difluorodeoxyuridine; glycochenodeoxycholate; Deoxyguanosine; 5,6-Dihydro-5-fluorouracil; 2,3-dihydroxicinnamic acid; 3-(2,3-Dihydroxyphenyl)propanoate; Digoxin; Digoxin 16-Glucuronide; Deoxyinosine; Deleobuvir; Deleobuvir Glucuronide; Dimethylamine; Dimethyl sulfide; Dimethyl sulfoxide; 5-O-Desmethyl Donepezil; 6-O-Desmethyldonepezil; Donepezil Metabolite M11; Donepezil Metabolite M12; Donepezil Metabolite M13; Donepezil Metabolite M14; Donepezil Metabolite M9; Etravarine Dihydroxylated (M4, M5, M6); Etravarine Dihydroxylated Glucuronide; Dihydroxyvoriconazole; Dihydroxyvoriconazole Glucuronide; 2-deoxy-D-ribose; Deoxyuridine; Dextrorphan; Dextrorphan O-Glucuronide; Efavirenz; Efavirenz Glucuronide; Eltrombopag; Eltrombopag Glucuronide (M2); Eltrombopag M3 (Glucuronide Conjugate); Eltrombopag M4 (Glucuronide Conjugate); Estradiol c; 17beta-estradiol 3-glucosiduronic acid; Estriol c; 16-Glucuronide-estriol; Estrone cytosol; estrone 3-glucosiduronic acid; ethanesulfonate; Ethanol; Ezetimibe; Ezetimibe Glucuronide; formaldehyde; Fe2+; Fe3+; Ferrichrome; Folate; Formate; D-Fructose; D-Fructuronate; L-Fucose 1-phosphate; Fumarate; fluvastatin; fluvstatin-glucuronide; des-isopropyl-dihydro-fluvastatin-tetranor; des-isopropyl-dihydro-fluvastatin-tetranor-glucuronide; D-Glucose 6-phosphate; D-Galactose; D-Galactarate; D-Galactonate; galactitol; D-Galacturonate; D-Glucosamine; gamma-butyrobetaine; glycocholate; glucuronide-conjugate of 3-methoxy-acetaminophen; D-glucose; D-gluconate; D-glucarate(2-); D-glucuronate; L-glutamine; Galantamine; Galantamine Glucuronide; L-glutamate; Glycine; Glycyl-L-asparagine; Glycyl-L-aspartate; glycine betaine; Glycerol; Glycerol 3-phosphate; glycolate; Gly-Cys; Glycyl-L-glutamine; Glycyl-L-glutamate; Glycylleucine; Glycyl-L-methionine; Glycylphenylalanine; Glycylproline; Glycyl-L-tyrosine.

Boundary reactions, extracellular space, both ways: Gemfibrozil; Gemfibrozil 1-O-Beta-Glucuronide; Gemfibrozil M1 (4-Ring Hydroxylated Metabolite); Gemfibrozil M2 (Benzyl Alcohol Metabolite); Gemfibrozil M3 (Benzoic Acid Metabolite); M3 Glucuronide; M2 Glucuronide; M1 Glucuronide; Guanosine; glucuronide-thiomethyl-acetaminophen conjugate; proton; Hydrogen; Water; Hexadecanoate (n-C16:0); hexanesulfonate; Hg2+; L-histidine; Hesperetin; Hesperetin 3,7-Diglucuronide; Hesperetin 3-O-Glucuronide (Aglycone Of Hesperidin); Hesperetin 3-O-Sulfate; Hesperetin 3-O-Glucuronide 7-Sulfate; Hesperetin 7-O-Glucuronide (Aglycone Of Hesperidin); Hesperetin 7-O-Sulfate; Hesperetin 7-O-Glucuronide 3-Sulfate; Hypoxanthine; ibuprofen-S; ibuprofen acyl glucuronide; L-Idonate; L-isoleucine; Indomethacin; Indomethacin Glucuronide; indole-3-acetate; Indole; Inosine; Indinavir; Indanyl Glucuronide M1; Isethionic acid; Isoniazid; Isosorbide 5-Mononitrate; Isosorbide 5-Mononitrate 2-Beta-D-Glucuronide; potassium; Ketoprofen (2-(3-Benzoylphenyl)Propionic Acid); Ketoprofen Glucuronide; D-lactate; L-lactate; Lactulose; Lactose; L-leucine; Losartan-E3174/ losartan-M6; Losartan; Losartan-N1-glucuronide; Losartan-M4 (glucuronide derivative); Losartan-N2-glucuronide / Losartan-M7; L-lysine; L-malate; Maltose; Maltohexaose; maltotriose; D-Mannose; D-Mannose 6-phosphate; mannotriose (beta-1,4); Midazolam; Midazolam Glucuronide; Midazolam-Glucuronide; methanol; D-Methionine; L-methionine; L-methionyl-L-alanine; L-methionine-R-sulfoxide; L-Methionine Sulfoxide; magnesium; Misonidazole; Misonidazole Glucuronide; Mn2+; D-Mannitol; 3-(n-Morpholino)Propanesulfonic Acid; Menaquinone 7; Menaquinone 8; Morphine; Morphine 3-Glucuronide; Morphine 6-Glucuronide; methanesulfonate; Metronidazole; Metronidazole Beta-D-Glucuronide; Sodium; Nicotinate; Nicotinamide; Nitrosochloramphenicol; Ammonium; NMN; Nitrite; Nitrate; Nisoldipine (M5); Nisoldipine (M5) Glucuronide; Norverapamil; Norverapamil Glucuronide; Nitrazepam, Benzalin, Neozepam; O2; octadecanoate (n-C18:0); O-Desmethylepigalantamine; O-Desmethylepigalantamine Glucuronide; O-Desmethylgalantamine; O-Desmethylgalantamine Glucuronide; Etravarine Monohydroxylated (M1, M2, M3); Etravarine Monohydroxylated Glucuronide (M7); P-Hydroxyphenobarbital; Phenobarbital O-Glucuronide; Ornithine; oxalate(2-); phenylacetate; Lead; p-Cresol; L-phenylalanine; Protoheme; p-hydroxyphenylpropionic acid; 3-(3-Hydroxyphenyl)Propionate Glucuronide; Phenacetin Glucuronide; hydrogenphosphate; Pimelate; (R)-Pantothenate; Propionate; Diphosphate; Phenylpropanoate; L-proline; Probenecid; Probenecid Acyl Beta-D-Glucuronide; Prontosil; Prontosil Glucuronide; Propranolol; Propranolol Glucuronide; Paroxetine Mi; Paroxetine Mii; Paroxetine Mii Glucuronide; Paroxetine Mi Glucuronide; Putrescine; pitavastatin; pitavastatin-glucuronide; pravastatin; pravastatin glucuronide; Pyridoxamine; Pyridoxal; Pyridoxine; R406; Lactam N-Glucuronide Of R406; R529; Glucuronide R529; R788 (Fostamatinib); Regorafenib; regorafenib-N-ß-glucuronide.

Boundary reactions, extracellular space, both ways: Repaglinide; Repaglinide Acyl-Beta-D-Glucuronide; D-ribose; Riboflavin; L-Rhamnose; SKF 104557 (N-Despropyl Ropinirole); SKF 104557 Carbamyl Glucuronide; SKF 96990; SKF 96990 Glucuronide; Hydroxy Ropinirole; SKF 89124 Glucuronide; rosuvastatin; rosuvastatin-glucuronide; Salicin; Sb-611855 (Intermediate Of M3); Sb_Y (Intermediate Of M4); D-glucitol; SCH 488128; SCH 57871; SCH 57871 Glucuronide; selenate; selenite; D-serine; L-serine; Nw 1689 (N-Dealkylated Safinamide); Nw 1689 Acyl Glucuronide; Sulfathiazole; Sulfathiazole Glucuronide; Siroheme; simvastatin-acyl-glucuronide; 2-Sulfamoylacetylphenol; 2-Sulfamoylacetylphenol Glucuronide; simvastatin dihydroxy acid form; SN-38; SN38 glucuronide; sulfate; Spermidine; Sulfinpyrazone; Sulfinpyrazone Glucuronide; Sulfinpyrazone Sulfone; Sulfinpyrazone Sulfone Glucuronide; Sitagliptin; Sitagliptin M3 (Ether Glucuronide Conjugate Of A Hydroxylated Derivative); Sitagliptin M4 (N-Carbomyl Glucuronide Conjugate); Stachyose; Succinate; Sucrose; sulfoacetate; D-Tagaturonate; N-(2-Methyl-3-Chlorophenyl)-Anthranilic Acid; Taurine; taurocholate; taurochenodeoxycholate; Taurodeoxycholic acid; Troglitazone; Troglitazone Glucuronide; 5,6,7,8-Tetrahydrofolate; Thiamin; L-threonine; thiomethyl-sulphoxide-conjugate-acetaminophen; Thymidine; Tolfenamic Acid; Tolfenamic Acid 1A; Tolfenamic Acid 1B; Tolfenamic Acid 1X; Tolfenamic Acid 2; Tolfenamic Acid 2A; Tolfenamic Acid 3; Tolfenamic Acid 4; N-(2-Hydroxymethyl-3-Chlorophenyl)-Anthranilic Acid; N-(2-Hydroxymethyl-3-Chloro-4-Hydroxyphenyl)-Anthranilic Acid; N-(2-Formyl-3-Chlorophenyl) Anthranilic Acid; N-(2-Methyl-3- Chloro-4-Hydroxyphenyl)-Anthranilic Acid; Tolfenamic Acid M4A; N-(2-Methyl-3-Chloro-5-Hydroxyphenyl)-Anthranilic Acid; Tolfenamic Acid M5A; Tolfenamic Acid M5B; N-(2-Carboxy-3-Chlorophenyl)-Anthranilic Acid; N-(2-Methyl-3-Chloro-4-Metoxyphenyl)-Anthranilic Acid; Telmisartan; Telmisartan Glucuronide; trimethylamine; thiomethyl-conjugate-acetaminophen; Trimethylamine N-oxide; Tolcapone; Tolcapone N-Acetyl Amino Metabolite; Tolcapone N-Acetyl Amino Glucuronide; Tolcapone Amine Derivative; Tolcapone Amine Glucuronide; Tolcapone 3-Beta-D-Glucuronide; Tempol 1-O-Glucuronide And 4-O-Glucoside; Tempol 4-O-Glucoside; Tempol 4-O-Glucuronide; Tempol Hydroxylamine; Trehalose; L-tryptophan; thiomethyl-sulphoxide-acetaminophen-glucuronide; thiosulfate(2-); tetradecanoate (n-C14:0); L-tyrosine; uracil; Uridine; L-valine; Xanthine; xanthosine; aldehydo-D-xylose; Zinc.